One subsystem of AGORA 1.03 Weissella paramesenteroides ATCC 33313, a genome-scale metabolic model of Weissella paramesenteroides ATCC 33313: 4 reactions and 2 genes.

reaction | equation | compartment | EC | gene rule | PMID
Glycolate dehydrogenase (NAD) | glyoxylate + H+ + NADH → glycolate + NAD+ | cytosol | 1.1.1.26, 1.1.1.29, 1.1.1.79 | 585506.3.peg.1066 | -
Glycolate Dehydrogenase (NADP) | glyoxylate + H+ + NADPH → glycolate + NADP+ | cytosol | 1.1.1.79 | 585506.3.peg.1066 | -
tartronate semialdehyde reductase | 2-Hydroxy-3-oxopropanoate + H+ + NADH ⇌ D-glycerate + NAD+ | cytosol | 1.1.1, 1.1.1.60 | 585506.3.peg.1576 | -
tartronate semialdehyde reductase, NADP | 2-Hydroxy-3-oxopropanoate + H+ + NADPH → D-glycerate + NADP+ | cytosol | - | 585506.3.peg.1576 | -

Subsystem: Glyoxylate and dicarboxylate metabolism